A KEGG organism pathway
Organism: Yersinia pseudotuberculosis IP 32953 (serotype I) (Prokaryotes > Bacteria > Enterobacteria > Yersinia)
The steps and any description are KEGG's general ones. This genome's genes are matched to them by orthology.

## Reactions
* Chorismate <=> Isochorismate (R01717, EC 5.4.4.2). Catalysed by menaquinone-specific isochorismate synthase: menF (YPTB2561).
* 2,3-Dihydroxybenzoate => Enterochelin. 6 ATP + 3 2,3-Dihydroxybenzoate + 3 L-Serine <=> Enterochelin + 6 AMP + 6 Diphosphate (R07644, EC 6.3.2.14). Catalysed by enterobactin synthetase component D / holo-[acyl-carrier protein] synthase: YPTB1607.
* Isochorismate => Salicylate. Isochorismate <=> Salicylate + Pyruvate (R06602, EC 4.2.99.21). Catalysed by salicylate synthetase: ybtS (YPTB1601).

## Other genes on the map
* /: holo-[acyl-carrier protein] synthase [EC:6.3.2.14 2.7.8.7]
* YPTB3296: Putative siderophore biosysnthesis protein. [K12240; EC 6.2.1.69]
* YPTB3294: Conserved hypothetical protein [K12241]
* ybtE (YPTB1592): yersiniabactin siderophore biosynthetic protein [K04783; EC 6.3.2.-]
* irp2 (YPTB1596): yersiniabactin biosynthetic protein [K04784]
* ybtU (YPTB1594): yersiniabactin biosynthetic protein YbtU [K04785]
* irp1 (YPTB1595): yersiniabactin biosynthetic protein [K04786]

The pathway described above: Biosynthesis of siderophore group nonribosomal peptides - Yersinia pseudotuberculosis IP 32953 (serotype I)
KEGG pathway yps01053
Class: Metabolism > Metabolism of terpenoids and polyketides
